RA4 (SystemsBioinformatics/pub-data): Streptomycin biosynthesis
Organism: Pseudomonas putida KT2440
5 reactions and 9 genes.

1. 1D-myo-inositol 3-phosphate phosphohydrolase, EC 3.1.3.25
   H2O + 1D-myo-Inositol 3-phosphate <=> Orthophosphate + myo-Inositol  (system)
   Genes: PP_0838 or PP_3157

2. myo-Inositol:NAD+ 2-oxidoreductase, EC 1.1.1.18
   NAD+ + myo-Inositol <=> NADH + H+ + 2,4,6/3,5-Pentahydroxycyclohexanone  (system)
   Genes: PP_2602

3. dTTP:alpha-D-glucose-1-phosphate thymidylyltransferase, EC 2.7.7.24
   D-Glucose 1-phosphate + dTTP <=> Diphosphate + dTDP-glucose  (system)
   Genes: PP_3821 or PP_1783

4. dTDP-beta-L-rhamnose:NADP+ 4-oxidoreductase;, EC 1.1.1.133
   NADP+ + dTDP-L-rhamnose <=> NADPH + H+ + dTDP-4-dehydro-beta-L-rhamnose  (system)
   Genes: PP_1784 or PP_0500

5. dTDP-4-dehydro-6-deoxy-alpha-D-glucose 3,5-epimerase;, EC 5.1.3.13
   dTDP-4-oxo-6-deoxy-D-glucose <=> dTDP-4-dehydro-beta-L-rhamnose  (system)
   Genes: PP_1782 or PP_0265

Genes: PP_2602, PP_0838, PP_3157, PP_3821, PP_1783, PP_1784, PP_0500, PP_1782, PP_0265